ecModel_batch (SysBioChalmers/EnzymeConstrained_humanModels): Glycerolipid metabolism
Organism: Homo sapiens
241 reactions and 39 genes.

reaction | equation | compartment | EC | gene rule | PMID
(arm) | glycerol + NADP+ -> pmet_HMR_0458 | mitochondria | - | AKR1B1 or AKR1A1 or ADH6 or ADH5 | -
(No1) | 1.9425e-06 prot_P15121 [extracellular] + pmet_HMR_0458 [mitochondria] -> glyceraldehyde [mitochondria] + H+ [mitochondria] + NADPH [mitochondria] | several | - | AKR1B1 | -
(arm) | glyceraldehyde + H2O + NAD+ -> pmet_HMR_0459 | mitochondria | - | ALDH3A2 or ALDH2 or ALDH1B1 or ALDH9A1 or ALDH7A1 | -
(No1) | 7.9365e-05 prot_P51648 [extracellular] + pmet_HMR_0459 [mitochondria] -> glycerate [mitochondria] + 2 H+ [mitochondria] + NADH [mitochondria] | several | - | ALDH3A2 | -
(No2) | 7.9365e-05 prot_P05091 [extracellular] + pmet_HMR_0459 [mitochondria] -> glycerate [mitochondria] + 2 H+ [mitochondria] + NADH [mitochondria] | several | - | ALDH2 | -
(No3) | 7.9365e-05 prot_P30837 [extracellular] + pmet_HMR_0459 [mitochondria] -> glycerate [mitochondria] + 2 H+ [mitochondria] + NADH [mitochondria] | several | - | ALDH1B1 | -
(No4) | 7.9365e-05 prot_P49189 [extracellular] + pmet_HMR_0459 [mitochondria] -> glycerate [mitochondria] + 2 H+ [mitochondria] + NADH [mitochondria] | several | - | ALDH9A1 | -
(No5) | 7.9365e-05 prot_P49419 [extracellular] + pmet_HMR_0459 [mitochondria] -> glycerate [mitochondria] + 2 H+ [mitochondria] + NADH [mitochondria] | several | - | ALDH7A1 | -
(No2) | 0.0098155 prot_P14550 [extracellular] + pmet_HMR_0458 [mitochondria] -> glyceraldehyde [mitochondria] + H+ [mitochondria] + NADPH [mitochondria] | several | - | AKR1A1 | -
(No3) | 9.812e-07 prot_P28332 [extracellular] + pmet_HMR_0458 [mitochondria] -> glyceraldehyde [mitochondria] + H+ [mitochondria] + NADPH [mitochondria] | several | - | ADH6 | -
(No4) | 9.812e-07 prot_P11766 [extracellular] + pmet_HMR_0458 [mitochondria] -> glyceraldehyde [mitochondria] + H+ [mitochondria] + NADPH [mitochondria] | several | - | ADH5 | -
(arm) | lauroyl-CoA + sn-glycerol-3-phosphate -> pmet_HMR_0486 | cytosol | - | GPAM or GPAT4 | -
(No1) | pmet_HMR_0486 [cytosol] + 0.0030259 prot_Q9HCL2 [extracellular] -> 1-acylglycerol-3P-laur [cytosol] + CoA [cytosol] | several | - | GPAM | -
(No2) | pmet_HMR_0486 [cytosol] + 0.0030259 prot_Q86UL3 [extracellular] -> 1-acylglycerol-3P-laur [cytosol] + CoA [cytosol] | several | - | GPAT4 | -
(arm) | sn-glycerol-3-phosphate + tridecanoyl-CoA -> pmet_HMR_0487 | cytosol | - | GPAM or GPAT4 | -
(No1) | 0.0030259 prot_Q9HCL2 [extracellular] + pmet_HMR_0487 [cytosol] -> 1-acylglycerol-3P-tridec [cytosol] + CoA [cytosol] | several | - | GPAM | -
(No2) | 0.0030259 prot_Q86UL3 [extracellular] + pmet_HMR_0487 [cytosol] -> 1-acylglycerol-3P-tridec [cytosol] + CoA [cytosol] | several | - | GPAT4 | -
(arm) | myristoyl-CoA + sn-glycerol-3-phosphate -> pmet_HMR_0488 | cytosol | - | GPAM or GPAT4 | -
(No1) | 0.0030259 prot_Q9HCL2 [extracellular] + pmet_HMR_0488 [cytosol] -> 1-acylglycerol-3P-myrist [cytosol] + CoA [cytosol] | several | - | GPAM | -
(No2) | 0.0030259 prot_Q86UL3 [extracellular] + pmet_HMR_0488 [cytosol] -> 1-acylglycerol-3P-myrist [cytosol] + CoA [cytosol] | several | - | GPAT4 | -
(arm) | (9E)-tetradecenoyl-CoA + sn-glycerol-3-phosphate -> pmet_HMR_0489 | cytosol | - | GPAM or GPAT4 | -
(No1) | 0.0030259 prot_Q9HCL2 [extracellular] + pmet_HMR_0489 [cytosol] -> 1-acylglycerol-3P-9-tetrade [cytosol] + CoA [cytosol] | several | - | GPAM | -
(No2) | 0.0030259 prot_Q86UL3 [extracellular] + pmet_HMR_0489 [cytosol] -> 1-acylglycerol-3P-9-tetrade [cytosol] + CoA [cytosol] | several | - | GPAT4 | -
(arm) | (7Z)-tetradecenoyl-CoA + 2 H+ + sn-glycerol-3-phosphate -> pmet_HMR_0490 | cytosol | - | GPAM or GPAT4 | -
(No1) | 0.0030259 prot_Q9HCL2 [extracellular] + pmet_HMR_0490 [cytosol] -> 1-acylglycerol-3P-7-tetrade [cytosol] + CoA [cytosol] | several | - | GPAM | -
(No2) | 0.0030259 prot_Q86UL3 [extracellular] + pmet_HMR_0490 [cytosol] -> 1-acylglycerol-3P-7-tetrade [cytosol] + CoA [cytosol] | several | - | GPAT4 | -
(arm) | 5-tetradecenoyl-CoA + sn-glycerol-3-phosphate -> pmet_HMR_0491 | cytosol | - | GPAM or GPAT4 | -
(No1) | 0.0030259 prot_Q9HCL2 [extracellular] + pmet_HMR_0491 [cytosol] -> 1-acylglycerol-3P-5-tetrade [cytosol] + CoA [cytosol] | several | - | GPAM | -
(No2) | 0.0030259 prot_Q86UL3 [extracellular] + pmet_HMR_0491 [cytosol] -> 1-acylglycerol-3P-5-tetrade [cytosol] + CoA [cytosol] | several | - | GPAT4 | -
(arm) | pentadecanoyl-CoA + sn-glycerol-3-phosphate -> pmet_HMR_0492 | cytosol | - | GPAM or GPAT4 | -
(No1) | 0.0030259 prot_Q9HCL2 [extracellular] + pmet_HMR_0492 [cytosol] -> 1-acylglycerol-3P-pentade [cytosol] + CoA [cytosol] | several | - | GPAM | -
(No2) | 0.0030259 prot_Q86UL3 [extracellular] + pmet_HMR_0492 [cytosol] -> 1-acylglycerol-3P-pentade [cytosol] + CoA [cytosol] | several | - | GPAT4 | -
(arm) | palmitoyl-CoA + sn-glycerol-3-phosphate -> pmet_HMR_0493 | cytosol | - | GPAM or GPAT4 | -
(No1) | 0.0030259 prot_Q9HCL2 [extracellular] + pmet_HMR_0493 [cytosol] -> 1-acylglycerol-3P-palm [cytosol] + CoA [cytosol] | several | - | GPAM | -
(No2) | 0.0030259 prot_Q86UL3 [extracellular] + pmet_HMR_0493 [cytosol] -> 1-acylglycerol-3P-palm [cytosol] + CoA [cytosol] | several | - | GPAT4 | -
(arm) | palmitoleoyl-CoA + sn-glycerol-3-phosphate -> pmet_HMR_0494 | cytosol | - | GPAM or GPAT4 | -
(No1) | 0.0030259 prot_Q9HCL2 [extracellular] + pmet_HMR_0494 [cytosol] -> 1-acylglycerol-3P-palmn [cytosol] + CoA [cytosol] | several | - | GPAM | -
(No2) | 0.0030259 prot_Q86UL3 [extracellular] + pmet_HMR_0494 [cytosol] -> 1-acylglycerol-3P-palmn [cytosol] + CoA [cytosol] | several | - | GPAT4 | -
(arm) | 7-hexadecenoyl-CoA + sn-glycerol-3-phosphate -> pmet_HMR_0495 | cytosol | - | GPAM or GPAT4 | -
(No1) | 0.0030259 prot_Q9HCL2 [extracellular] + pmet_HMR_0495 [cytosol] -> 1-acylglycerol-3P-7-hexade [cytosol] + CoA [cytosol] | several | - | GPAM | -
(No2) | 0.0030259 prot_Q86UL3 [extracellular] + pmet_HMR_0495 [cytosol] -> 1-acylglycerol-3P-7-hexade [cytosol] + CoA [cytosol] | several | - | GPAT4 | -
(arm) | heptadecanoyl-CoA + sn-glycerol-3-phosphate -> pmet_HMR_0496 | cytosol | - | GPAM or GPAT4 | -
(No1) | 0.0030259 prot_Q9HCL2 [extracellular] + pmet_HMR_0496 [cytosol] -> 1-acylglycerol-3P-heptade [cytosol] + CoA [cytosol] | several | - | GPAM | -
(No2) | 0.0030259 prot_Q86UL3 [extracellular] + pmet_HMR_0496 [cytosol] -> 1-acylglycerol-3P-heptade [cytosol] + CoA [cytosol] | several | - | GPAT4 | -
(arm) | (10Z)-heptadecenoyl-CoA + sn-glycerol-3-phosphate -> pmet_HMR_0497 | cytosol | - | GPAM or GPAT4 | -
(No1) | 0.0030259 prot_Q9HCL2 [extracellular] + pmet_HMR_0497 [cytosol] -> 1-acylglycerol-3P-10-heptade [cytosol] + CoA [cytosol] | several | - | GPAM | -
(No2) | 0.0030259 prot_Q86UL3 [extracellular] + pmet_HMR_0497 [cytosol] -> 1-acylglycerol-3P-10-heptade [cytosol] + CoA [cytosol] | several | - | GPAT4 | -
(arm) | 9-heptadecenoyl-CoA + sn-glycerol-3-phosphate -> pmet_HMR_0498 | cytosol | - | GPAM or GPAT4 | -
(No1) | 0.0030259 prot_Q9HCL2 [extracellular] + pmet_HMR_0498 [cytosol] -> 1-acylglycerol-3P-9-heptade [cytosol] + CoA [cytosol] | several | - | GPAM | -
(No2) | 0.0030259 prot_Q86UL3 [extracellular] + pmet_HMR_0498 [cytosol] -> 1-acylglycerol-3P-9-heptade [cytosol] + CoA [cytosol] | several | - | GPAT4 | -
(arm) | sn-glycerol-3-phosphate + stearoyl-CoA -> pmet_HMR_0499 | cytosol | - | GPAM or GPAT4 | -
(No1) | 0.0030259 prot_Q9HCL2 [extracellular] + pmet_HMR_0499 [cytosol] -> 1-acylglycerol-3P-stea [cytosol] + CoA [cytosol] | several | - | GPAM | -
(No2) | 0.0030259 prot_Q86UL3 [extracellular] + pmet_HMR_0499 [cytosol] -> 1-acylglycerol-3P-stea [cytosol] + CoA [cytosol] | several | - | GPAT4 | -
(arm) | (13Z)-octadecenoyl-CoA + sn-glycerol-3-phosphate -> pmet_HMR_0500 | cytosol | - | GPAM or GPAT4 | -
(No1) | 0.0030259 prot_Q9HCL2 [extracellular] + pmet_HMR_0500 [cytosol] -> 1-acylglycerol-3P-13-octade [cytosol] + CoA [cytosol] | several | - | GPAM | -
(No2) | 0.0030259 prot_Q86UL3 [extracellular] + pmet_HMR_0500 [cytosol] -> 1-acylglycerol-3P-13-octade [cytosol] + CoA [cytosol] | several | - | GPAT4 | -
(arm) | cis-vaccenoyl-CoA + sn-glycerol-3-phosphate -> pmet_HMR_0501 | cytosol | - | GPAM or GPAT4 | -
(No1) | 0.0030259 prot_Q9HCL2 [extracellular] + pmet_HMR_0501 [cytosol] -> 1-acylglycerol-3P-cis-vac [cytosol] + CoA [cytosol] | several | - | GPAM | -
(No2) | 0.0030259 prot_Q86UL3 [extracellular] + pmet_HMR_0501 [cytosol] -> 1-acylglycerol-3P-cis-vac [cytosol] + CoA [cytosol] | several | - | GPAT4 | -
(arm) | oleoyl-CoA + sn-glycerol-3-phosphate -> pmet_HMR_0502 | cytosol | - | GPAM or GPAT4 | -
(No1) | 0.0030259 prot_Q9HCL2 [extracellular] + pmet_HMR_0502 [cytosol] -> 1-acylglycerol-3P-ol [cytosol] + CoA [cytosol] | several | - | GPAM | -
(No2) | 0.0030259 prot_Q86UL3 [extracellular] + pmet_HMR_0502 [cytosol] -> 1-acylglycerol-3P-ol [cytosol] + CoA [cytosol] | several | - | GPAT4 | -
(arm) | (9E)-octadecenoyl-CoA + sn-glycerol-3-phosphate -> pmet_HMR_0503 | cytosol | - | GPAM or GPAT4 | -
(No1) | 0.0030259 prot_Q9HCL2 [extracellular] + pmet_HMR_0503 [cytosol] -> 1-acylglycerol-3P-9-octade [cytosol] + CoA [cytosol] | several | - | GPAM | -
(No2) | 0.0030259 prot_Q86UL3 [extracellular] + pmet_HMR_0503 [cytosol] -> 1-acylglycerol-3P-9-octade [cytosol] + CoA [cytosol] | several | - | GPAT4 | -
(arm) | (7Z)-octadecenoyl-CoA + sn-glycerol-3-phosphate -> pmet_HMR_0504 | cytosol | - | GPAM or GPAT4 | -
(No1) | 0.0030259 prot_Q9HCL2 [extracellular] + pmet_HMR_0504 [cytosol] -> 1-acylglycerol-3P-7-octade [cytosol] + CoA [cytosol] | several | - | GPAM | -
(No2) | 0.0030259 prot_Q86UL3 [extracellular] + pmet_HMR_0504 [cytosol] -> 1-acylglycerol-3P-7-octade [cytosol] + CoA [cytosol] | several | - | GPAT4 | -
(arm) | (6Z,9Z)-octadecadienoyl-CoA + sn-glycerol-3-phosphate -> pmet_HMR_0505 | cytosol | - | GPAM or GPAT4 | -
(No1) | 0.0030259 prot_Q9HCL2 [extracellular] + pmet_HMR_0505 [cytosol] -> 1-acylglycerol-3P-6,9-octa [cytosol] + CoA [cytosol] | several | - | GPAM | -
(No2) | 0.0030259 prot_Q86UL3 [extracellular] + pmet_HMR_0505 [cytosol] -> 1-acylglycerol-3P-6,9-octa [cytosol] + CoA [cytosol] | several | - | GPAT4 | -
(arm) | nonadecanoyl-CoA + sn-glycerol-3-phosphate -> pmet_HMR_0506 | cytosol | - | GPAM or GPAT4 | -
(No1) | 0.0030259 prot_Q9HCL2 [extracellular] + pmet_HMR_0506 [cytosol] -> 1-acylglycerol-3P-nanode [cytosol] + CoA [cytosol] | several | - | GPAM | -
(No2) | 0.0030259 prot_Q86UL3 [extracellular] + pmet_HMR_0506 [cytosol] -> 1-acylglycerol-3P-nanode [cytosol] + CoA [cytosol] | several | - | GPAT4 | -
(arm) | eicosanoyl-CoA + sn-glycerol-3-phosphate -> pmet_HMR_0507 | cytosol | - | GPAM or GPAT4 | -
(No1) | 0.0030259 prot_Q9HCL2 [extracellular] + pmet_HMR_0507 [cytosol] -> 1-acylglycerol-3P-eico [cytosol] + CoA [cytosol] | several | - | GPAM | -
(No2) | 0.0030259 prot_Q86UL3 [extracellular] + pmet_HMR_0507 [cytosol] -> 1-acylglycerol-3P-eico [cytosol] + CoA [cytosol] | several | - | GPAT4 | -
(arm) | (13Z)-eicosenoyl-CoA + sn-glycerol-3-phosphate -> pmet_HMR_0508 | cytosol | - | GPAM or GPAT4 | -
(No1) | 0.0030259 prot_Q9HCL2 [extracellular] + pmet_HMR_0508 [cytosol] -> 1-acylglycerol-3P-13-eicose [cytosol] + CoA [cytosol] | several | - | GPAM | -
(No2) | 0.0030259 prot_Q86UL3 [extracellular] + pmet_HMR_0508 [cytosol] -> 1-acylglycerol-3P-13-eicose [cytosol] + CoA [cytosol] | several | - | GPAT4 | -
(arm) | (11Z)-eicosenoyl-CoA + sn-glycerol-3-phosphate -> pmet_HMR_0509 | cytosol | - | GPAM or GPAT4 | -
(No1) | 0.0030259 prot_Q9HCL2 [extracellular] + pmet_HMR_0509 [cytosol] -> 1-acylglycerol-3P-11-eico [cytosol] + CoA [cytosol] | several | - | GPAM | -
(No2) | 0.0030259 prot_Q86UL3 [extracellular] + pmet_HMR_0509 [cytosol] -> 1-acylglycerol-3P-11-eico [cytosol] + CoA [cytosol] | several | - | GPAT4 | -
(arm) | 9-eicosenoyl-CoA + sn-glycerol-3-phosphate -> pmet_HMR_0510 | cytosol | - | GPAM or GPAT4 | -
(No1) | 0.0030259 prot_Q9HCL2 [extracellular] + pmet_HMR_0510 [cytosol] -> 1-acylglycerol-3P-9-eicose [cytosol] + CoA [cytosol] | several | - | GPAM | -
(No2) | 0.0030259 prot_Q86UL3 [extracellular] + pmet_HMR_0510 [cytosol] -> 1-acylglycerol-3P-9-eicose [cytosol] + CoA [cytosol] | several | - | GPAT4 | -
(arm) | (8Z,11Z)-eicosadienoyl-CoA + sn-glycerol-3-phosphate -> pmet_HMR_0511 | cytosol | - | GPAM or GPAT4 | -
(No1) | 0.0030259 prot_Q9HCL2 [extracellular] + pmet_HMR_0511 [cytosol] -> 1-acylglycerol-3P-8,11-eico [cytosol] + CoA [cytosol] | several | - | GPAM | -
(No2) | 0.0030259 prot_Q86UL3 [extracellular] + pmet_HMR_0511 [cytosol] -> 1-acylglycerol-3P-8,11-eico [cytosol] + CoA [cytosol] | several | - | GPAT4 | -
(arm) | (5Z,8Z,11Z)-eicosatrienoyl-CoA + sn-glycerol-3-phosphate -> pmet_HMR_0512 | cytosol | - | GPAM or GPAT4 | -
(No1) | 0.0030259 prot_Q9HCL2 [extracellular] + pmet_HMR_0512 [cytosol] -> 1-acylglycerol-3P-5,8,11-eico [cytosol] + CoA [cytosol] | several | - | GPAM | -
(No2) | 0.0030259 prot_Q86UL3 [extracellular] + pmet_HMR_0512 [cytosol] -> 1-acylglycerol-3P-5,8,11-eico [cytosol] + CoA [cytosol] | several | - | GPAT4 | -
(arm) | heneicosanoyl-CoA + sn-glycerol-3-phosphate -> pmet_HMR_0513 | cytosol | - | GPAM or GPAT4 | -
(No1) | 0.0030259 prot_Q9HCL2 [extracellular] + pmet_HMR_0513 [cytosol] -> 1-acylglycerol-3P-heneico [cytosol] + CoA [cytosol] | several | - | GPAM | -
(No2) | 0.0030259 prot_Q86UL3 [extracellular] + pmet_HMR_0513 [cytosol] -> 1-acylglycerol-3P-heneico [cytosol] + CoA [cytosol] | several | - | GPAT4 | -
(arm) | docosanoyl-CoA + sn-glycerol-3-phosphate -> pmet_HMR_0514 | cytosol | - | GPAM or GPAT4 | -
(No1) | 0.0030259 prot_Q9HCL2 [extracellular] + pmet_HMR_0514 [cytosol] -> 1-acylglycerol-3P-docosa [cytosol] + CoA [cytosol] | several | - | GPAM | -
(No2) | 0.0030259 prot_Q86UL3 [extracellular] + pmet_HMR_0514 [cytosol] -> 1-acylglycerol-3P-docosa [cytosol] + CoA [cytosol] | several | - | GPAT4 | -
(arm) | (13Z)-docosenoyl-CoA + sn-glycerol-3-phosphate -> pmet_HMR_0515 | cytosol | - | GPAM or GPAT4 | -
(No1) | 0.0030259 prot_Q9HCL2 [extracellular] + pmet_HMR_0515 [cytosol] -> 1-acylglycerol-3P-13-docose [cytosol] + CoA [cytosol] | several | - | GPAM | -
(No2) | 0.0030259 prot_Q86UL3 [extracellular] + pmet_HMR_0515 [cytosol] -> 1-acylglycerol-3P-13-docose [cytosol] + CoA [cytosol] | several | - | GPAT4 | -
(arm) | (11Z)-docosenoyl-CoA + sn-glycerol-3-phosphate -> pmet_HMR_0516 | cytosol | - | GPAM or GPAT4 | -
(No1) | 0.0030259 prot_Q9HCL2 [extracellular] + pmet_HMR_0516 [cytosol] -> 1-acylglycerol-3P-11-docose [cytosol] + CoA [cytosol] | several | - | GPAM | -
(No2) | 0.0030259 prot_Q86UL3 [extracellular] + pmet_HMR_0516 [cytosol] -> 1-acylglycerol-3P-11-docose [cytosol] + CoA [cytosol] | several | - | GPAT4 | -
(arm) | sn-glycerol-3-phosphate + tricosanoyl-CoA -> pmet_HMR_0517 | cytosol | - | GPAM or GPAT4 | -
(No1) | 0.0030259 prot_Q9HCL2 [extracellular] + pmet_HMR_0517 [cytosol] -> 1-acylglycerol-3P-trico [cytosol] + CoA [cytosol] | several | - | GPAM | -
(No2) | 0.0030259 prot_Q86UL3 [extracellular] + pmet_HMR_0517 [cytosol] -> 1-acylglycerol-3P-trico [cytosol] + CoA [cytosol] | several | - | GPAT4 | -
(arm) | sn-glycerol-3-phosphate + tetracosanoyl-CoA -> pmet_HMR_0518 | cytosol | - | GPAM or GPAT4 | -
(No1) | 0.0030259 prot_Q9HCL2 [extracellular] + pmet_HMR_0518 [cytosol] -> 1-acylglycerol-3P-tetraco [cytosol] + CoA [cytosol] | several | - | GPAM | -
(No2) | 0.0030259 prot_Q86UL3 [extracellular] + pmet_HMR_0518 [cytosol] -> 1-acylglycerol-3P-tetraco [cytosol] + CoA [cytosol] | several | - | GPAT4 | -
(arm) | (15Z)-tetracosenoyl-CoA + sn-glycerol-3-phosphate -> pmet_HMR_0519 | cytosol | - | GPAM or GPAT4 | -
(No1) | 0.0030259 prot_Q9HCL2 [extracellular] + pmet_HMR_0519 [cytosol] -> 1-acylglycerol-3P-15-tetra [cytosol] + CoA [cytosol] | several | - | GPAM | -
(No2) | 0.0030259 prot_Q86UL3 [extracellular] + pmet_HMR_0519 [cytosol] -> 1-acylglycerol-3P-15-tetra [cytosol] + CoA [cytosol] | several | - | GPAT4 | -
(arm) | hexacosanoyl-CoA + sn-glycerol-3-phosphate -> pmet_HMR_0520 | cytosol | - | GPAM or GPAT4 | -
(No1) | 0.0030259 prot_Q9HCL2 [extracellular] + pmet_HMR_0520 [cytosol] -> 1-acylglycerol-3P-hexacosa [cytosol] + CoA [cytosol] | several | - | GPAM | -
(No2) | 0.0030259 prot_Q86UL3 [extracellular] + pmet_HMR_0520 [cytosol] -> 1-acylglycerol-3P-hexacosa [cytosol] + CoA [cytosol] | several | - | GPAT4 | -
(arm) | hexacosenoyl-CoA + sn-glycerol-3-phosphate -> pmet_HMR_0521 | cytosol | - | GPAM or GPAT4 | -
(No1) | 0.0030259 prot_Q9HCL2 [extracellular] + pmet_HMR_0521 [cytosol] -> 1-acylglycerol-3P-hexecose [cytosol] + CoA [cytosol] | several | - | GPAM | -
(No2) | 0.0030259 prot_Q86UL3 [extracellular] + pmet_HMR_0521 [cytosol] -> 1-acylglycerol-3P-hexecose [cytosol] + CoA [cytosol] | several | - | GPAT4 | -
(arm) | linolenoyl-CoA + sn-glycerol-3-phosphate -> pmet_HMR_0522 | cytosol | - | GPAM or GPAT4 | -
(No1) | 0.0030259 prot_Q9HCL2 [extracellular] + pmet_HMR_0522 [cytosol] -> 1-acylglycerol-3P-linolen [cytosol] + CoA [cytosol] | several | - | GPAM | -
(No2) | 0.0030259 prot_Q86UL3 [extracellular] + pmet_HMR_0522 [cytosol] -> 1-acylglycerol-3P-linolen [cytosol] + CoA [cytosol] | several | - | GPAT4 | -
(arm) | (6Z,9Z,12Z,15Z)-octadecatetraenoyl-CoA + sn-glycerol-3-phosphate -> pmet_HMR_0523 | cytosol | - | GPAM or GPAT4 | -
(No1) | 0.0030259 prot_Q9HCL2 [extracellular] + pmet_HMR_0523 [cytosol] -> 1-acylglycerol-3P-6,9,12,15-octa [cytosol] + CoA [cytosol] | several | - | GPAM | -
(No2) | 0.0030259 prot_Q86UL3 [extracellular] + pmet_HMR_0523 [cytosol] -> 1-acylglycerol-3P-6,9,12,15-octa [cytosol] + CoA [cytosol] | several | - | GPAT4 | -
(arm) | (8Z,11Z,14Z,17Z)-eicosatetraenoyl-CoA + sn-glycerol-3-phosphate -> pmet_HMR_0524 | cytosol | - | GPAM or GPAT4 | -
(No1) | 0.0030259 prot_Q9HCL2 [extracellular] + pmet_HMR_0524 [cytosol] -> 1-acylglycerol-3P-8,11,14,17-eico [cytosol] + CoA [cytosol] | several | - | GPAM | -
(No2) | 0.0030259 prot_Q86UL3 [extracellular] + pmet_HMR_0524 [cytosol] -> 1-acylglycerol-3P-8,11,14,17-eico [cytosol] + CoA [cytosol] | several | - | GPAT4 | -
(arm) | (5Z,8Z,11Z,14Z,17Z)-eicosapentaenoyl-CoA + sn-glycerol-3-phosphate -> pmet_HMR_0525 | cytosol | - | GPAM or GPAT4 | -
(No1) | 0.0030259 prot_Q9HCL2 [extracellular] + pmet_HMR_0525 [cytosol] -> 1-acylglycerol-3P-5,8,11,14,17-eico [cytosol] + CoA [cytosol] | several | - | GPAM | -
(No2) | 0.0030259 prot_Q86UL3 [extracellular] + pmet_HMR_0525 [cytosol] -> 1-acylglycerol-3P-5,8,11,14,17-eico [cytosol] + CoA [cytosol] | several | - | GPAT4 | -
(arm) | (7Z,10Z,13Z,16Z,19Z)-docosapentaenoyl-CoA + sn-glycerol-3-phosphate -> pmet_HMR_0526 | cytosol | - | GPAM or GPAT4 | -
(No1) | 0.0030259 prot_Q9HCL2 [extracellular] + pmet_HMR_0526 [cytosol] -> 1-acylglycerol-3P-7,10,13,16,19-docosa [cytosol] + CoA [cytosol] | several | - | GPAM | -
(No2) | 0.0030259 prot_Q86UL3 [extracellular] + pmet_HMR_0526 [cytosol] -> 1-acylglycerol-3P-7,10,13,16,19-docosa [cytosol] + CoA [cytosol] | several | - | GPAT4 | -
(arm) | (9Z,12Z,15Z,18Z,21Z)-tetracosapentaenoyl-CoA + sn-glycerol-3-phosphate -> pmet_HMR_0527 | cytosol | - | GPAM or GPAT4 | -
(No1) | 0.0030259 prot_Q9HCL2 [extracellular] + pmet_HMR_0527 [cytosol] -> 1-acylglycerol-3P-9,12,15,18,21-tetra [cytosol] + CoA [cytosol] | several | - | GPAM | -
(No2) | 0.0030259 prot_Q86UL3 [extracellular] + pmet_HMR_0527 [cytosol] -> 1-acylglycerol-3P-9,12,15,18,21-tetra [cytosol] + CoA [cytosol] | several | - | GPAT4 | -
(arm) | (6Z,9Z,12Z,15Z,18Z,21Z)-tetracosahexaenoyl-CoA + sn-glycerol-3-phosphate -> pmet_HMR_0528 | cytosol | - | GPAM or GPAT4 | -
(No1) | 0.0030259 prot_Q9HCL2 [extracellular] + pmet_HMR_0528 [cytosol] -> 1-acylglycerol-3P-6,9,12,15,18,21-tetra [cytosol] + CoA [cytosol] | several | - | GPAM | -
(No2) | 0.0030259 prot_Q86UL3 [extracellular] + pmet_HMR_0528 [cytosol] -> 1-acylglycerol-3P-6,9,12,15,18,21-tetra [cytosol] + CoA [cytosol] | several | - | GPAT4 | -
(arm) | (4Z,7Z,10Z,13Z,16Z,19Z)-docosahexaenoyl-CoA + sn-glycerol-3-phosphate -> pmet_HMR_0529 | cytosol | - | GPAM or GPAT4 | -
(No1) | 0.0030259 prot_Q9HCL2 [extracellular] + pmet_HMR_0529 [cytosol] -> 1-acylglycerol-3P-4,7,10,13,16,19-doco [cytosol] + CoA [cytosol] | several | - | GPAM | -
(No2) | 0.0030259 prot_Q86UL3 [extracellular] + pmet_HMR_0529 [cytosol] -> 1-acylglycerol-3P-4,7,10,13,16,19-doco [cytosol] + CoA [cytosol] | several | - | GPAT4 | -
(arm) | (11Z,14Z,17Z)-eicosatrienoyl-CoA + sn-glycerol-3-phosphate -> pmet_HMR_0530 | cytosol | - | GPAM or GPAT4 | -
(No1) | 0.0030259 prot_Q9HCL2 [extracellular] + pmet_HMR_0530 [cytosol] -> 1-acylglycerol-3P-11,14,17-eico [cytosol] + CoA [cytosol] | several | - | GPAM | -
(No2) | 0.0030259 prot_Q86UL3 [extracellular] + pmet_HMR_0530 [cytosol] -> 1-acylglycerol-3P-11,14,17-eico [cytosol] + CoA [cytosol] | several | - | GPAT4 | -
(arm) | 13,16,19-docosatrienoyl-CoA + sn-glycerol-3-phosphate -> pmet_HMR_0531 | cytosol | - | GPAM or GPAT4 | -
(No1) | 0.0030259 prot_Q9HCL2 [extracellular] + pmet_HMR_0531 [cytosol] -> 1-acylglycerol-3P-13,16,19-doco [cytosol] + CoA [cytosol] | several | - | GPAM | -
(No2) | 0.0030259 prot_Q86UL3 [extracellular] + pmet_HMR_0531 [cytosol] -> 1-acylglycerol-3P-13,16,19-doco [cytosol] + CoA [cytosol] | several | - | GPAT4 | -
(arm) | 10,13,16,19-docosatetraenoyl-CoA + sn-glycerol-3-phosphate -> pmet_HMR_0532 | cytosol | - | GPAM or GPAT4 | -
(No1) | 0.0030259 prot_Q9HCL2 [extracellular] + pmet_HMR_0532 [cytosol] -> 1-acylglycerol-3P-10,13,16,19-doco [cytosol] + CoA [cytosol] | several | - | GPAM | -
(No2) | 0.0030259 prot_Q86UL3 [extracellular] + pmet_HMR_0532 [cytosol] -> 1-acylglycerol-3P-10,13,16,19-doco [cytosol] + CoA [cytosol] | several | - | GPAT4 | -
(arm) | 12,15,18,21-tetracosatetraenoyl-CoA + sn-glycerol-3-phosphate -> pmet_HMR_0533 | cytosol | - | GPAM or GPAT4 | -
(No1) | 0.0030259 prot_Q9HCL2 [extracellular] + pmet_HMR_0533 [cytosol] -> 1-acylglycerol-3P-12,15,18,21-tetra [cytosol] + CoA [cytosol] | several | - | GPAM | -
(No2) | 0.0030259 prot_Q86UL3 [extracellular] + pmet_HMR_0533 [cytosol] -> 1-acylglycerol-3P-12,15,18,21-tetra [cytosol] + CoA [cytosol] | several | - | GPAT4 | -
(arm) | linoleoyl-CoA + sn-glycerol-3-phosphate -> pmet_HMR_0534 | cytosol | - | GPAM or GPAT4 | -
(No1) | 0.0030259 prot_Q9HCL2 [extracellular] + pmet_HMR_0534 [cytosol] -> 1-acylglycerol-3P-lin [cytosol] + CoA [cytosol] | several | - | GPAM | -
(No2) | 0.0030259 prot_Q86UL3 [extracellular] + pmet_HMR_0534 [cytosol] -> 1-acylglycerol-3P-lin [cytosol] + CoA [cytosol] | several | - | GPAT4 | -
(arm) | gamma-linolenoyl-CoA + sn-glycerol-3-phosphate -> pmet_HMR_0535 | cytosol | - | GPAM or GPAT4 | -
(No1) | 0.0030259 prot_Q9HCL2 [extracellular] + pmet_HMR_0535 [cytosol] -> 1-acylglycerol-3P-gamma-lin [cytosol] + CoA [cytosol] | several | - | GPAM | -
(No2) | 0.0030259 prot_Q86UL3 [extracellular] + pmet_HMR_0535 [cytosol] -> 1-acylglycerol-3P-gamma-lin [cytosol] + CoA [cytosol] | several | - | GPAT4 | -
(arm) | dihomo-gamma-linolenoyl-CoA + sn-glycerol-3-phosphate -> pmet_HMR_0536 | cytosol | - | GPAM or GPAT4 | -
(No1) | 0.0030259 prot_Q9HCL2 [extracellular] + pmet_HMR_0536 [cytosol] -> 1-acylglycerol-3P-dihomo-gamma [cytosol] + CoA [cytosol] | several | - | GPAM | -
(No2) | 0.0030259 prot_Q86UL3 [extracellular] + pmet_HMR_0536 [cytosol] -> 1-acylglycerol-3P-dihomo-gamma [cytosol] + CoA [cytosol] | several | - | GPAT4 | -
(arm) | arachidonyl-CoA + sn-glycerol-3-phosphate -> pmet_HMR_0537 | cytosol | - | GPAM or GPAT4 | -
(No1) | 0.0030259 prot_Q9HCL2 [extracellular] + pmet_HMR_0537 [cytosol] -> 1-acylglycerol-3P-arach [cytosol] + CoA [cytosol] | several | - | GPAM | -
(No2) | 0.0030259 prot_Q86UL3 [extracellular] + pmet_HMR_0537 [cytosol] -> 1-acylglycerol-3P-arach [cytosol] + CoA [cytosol] | several | - | GPAT4 | -
(arm) | (7Z,10Z,13Z,16Z)-docosatetraenoyl-CoA + sn-glycerol-3-phosphate -> pmet_HMR_0538 | cytosol | - | GPAM or GPAT4 | -
(No1) | 0.0030259 prot_Q9HCL2 [extracellular] + pmet_HMR_0538 [cytosol] -> 1-acylglycerol-3P-7,10,13,16-docosa [cytosol] + CoA [cytosol] | several | - | GPAM | -
(No2) | 0.0030259 prot_Q86UL3 [extracellular] + pmet_HMR_0538 [cytosol] -> 1-acylglycerol-3P-7,10,13,16-docosa [cytosol] + CoA [cytosol] | several | - | GPAT4 | -
(arm) | (9Z,12Z,15Z,18Z)-tetracosatetraenoyl-CoA + sn-glycerol-3-phosphate -> pmet_HMR_0539 | cytosol | - | GPAM or GPAT4 | -
(No1) | 0.0030259 prot_Q9HCL2 [extracellular] + pmet_HMR_0539 [cytosol] -> 1-acylglycerol-3P-9,12,15,18-tetraco [cytosol] + CoA [cytosol] | several | - | GPAM | -
(No2) | 0.0030259 prot_Q86UL3 [extracellular] + pmet_HMR_0539 [cytosol] -> 1-acylglycerol-3P-9,12,15,18-tetraco [cytosol] + CoA [cytosol] | several | - | GPAT4 | -
(arm) | (6Z,9Z,12Z,15Z,18Z)-tetracosapentaenoyl-CoA + sn-glycerol-3-phosphate -> pmet_HMR_0540 | cytosol | - | GPAM or GPAT4 | -
(No1) | 0.0030259 prot_Q9HCL2 [extracellular] + pmet_HMR_0540 [cytosol] -> 1-acylglycerol-3P-6,9,12,15,18-tetraco [cytosol] + CoA [cytosol] | several | - | GPAM | -
(No2) | 0.0030259 prot_Q86UL3 [extracellular] + pmet_HMR_0540 [cytosol] -> 1-acylglycerol-3P-6,9,12,15,18-tetraco [cytosol] + CoA [cytosol] | several | - | GPAT4 | -
(arm) | (4Z,7Z,10Z,13Z,16Z)-docosapentaenoyl-CoA + sn-glycerol-3-phosphate -> pmet_HMR_0541 | cytosol | - | GPAM or GPAT4 | -
(No1) | 0.0030259 prot_Q9HCL2 [extracellular] + pmet_HMR_0541 [cytosol] -> 1-acylglycerol-3P-4,7,10,13,16-docosa [cytosol] + CoA [cytosol] | several | - | GPAM | -
(No2) | 0.0030259 prot_Q86UL3 [extracellular] + pmet_HMR_0541 [cytosol] -> 1-acylglycerol-3P-4,7,10,13,16-docosa [cytosol] + CoA [cytosol] | several | - | GPAT4 | -
(arm) | (11Z,14Z)-eicosadienoyl-CoA + sn-glycerol-3-phosphate -> pmet_HMR_0542 | cytosol | - | GPAM or GPAT4 | -
(No1) | 0.0030259 prot_Q9HCL2 [extracellular] + pmet_HMR_0542 [cytosol] -> 1-acylglycerol-3P-11,14-eicosa [cytosol] + CoA [cytosol] | several | - | GPAM | -
(No2) | 0.0030259 prot_Q86UL3 [extracellular] + pmet_HMR_0542 [cytosol] -> 1-acylglycerol-3P-11,14-eicosa [cytosol] + CoA [cytosol] | several | - | GPAT4 | -
(arm) | (13Z,16Z)-docosadienoyl-CoA + sn-glycerol-3-phosphate -> pmet_HMR_0543 | cytosol | - | GPAM or GPAT4 | -
(No1) | 0.0030259 prot_Q9HCL2 [extracellular] + pmet_HMR_0543 [cytosol] -> 1-acylglycerol-3P-13,16-docosa [cytosol] + CoA [cytosol] | several | - | GPAM | -
(No2) | 0.0030259 prot_Q86UL3 [extracellular] + pmet_HMR_0543 [cytosol] -> 1-acylglycerol-3P-13,16-docosa [cytosol] + CoA [cytosol] | several | - | GPAT4 | -
(arm) | 10,13,16-docosatrienoyl-CoA + sn-glycerol-3-phosphate -> pmet_HMR_0544 | cytosol | - | GPAM or GPAT4 | -
(No1) | 0.0030259 prot_Q9HCL2 [extracellular] + pmet_HMR_0544 [cytosol] -> 1-acylglycerol-3P-10,13,16-docosa [cytosol] + CoA [cytosol] | several | - | GPAM | -
(No2) | 0.0030259 prot_Q86UL3 [extracellular] + pmet_HMR_0544 [cytosol] -> 1-acylglycerol-3P-10,13,16-docosa [cytosol] + CoA [cytosol] | several | - | GPAT4 | -
(No1) | 1-acylglycerol-LD-TG1 pool [cytosol] + ATP [cytosol] + 7.7809e-07 prot_Q53H12 [extracellular] -> 1-acylglycerol-3P-LD-TG1 pool [cytosol] + ADP [cytosol] | several | - | AGK | -
(arm) | 1-acylglycerol-3P-LD-TG1 pool + acyl-CoA-LD-TG2 pool -> pmet_HMR_0588 | cytosol | - | ABHD5 or AGPAT4 or MBOAT2 or AGPAT5 or AGPAT3 or AGPAT2 or LCLAT1 or AGPAT1 | -
(No1) | pmet_HMR_0588 [cytosol] + 1.4172e-07 prot_Q8WTS1 [extracellular] -> CoA [cytosol] + phosphatidate-LD-TAG pool [cytosol] | several | - | ABHD5 | -
(arm) | H2O + phosphatidate-LD-TAG pool -> pmet_HMR_0596 | cytosol | - | PLPP1 or LPIN2 or PLPPR2 or PLPPR3 or LPIN3 or LPIN1 or PLPP2 or PLPP5 or PLPP3 or PLPP4 | -
(No1) | 7.8468e-07 prot_O14494 [extracellular] + pmet_HMR_0596 [cytosol] -> 1,2-diacylglycerol-LD-TAG pool [cytosol] + Pi [cytosol] | several | - | PLPP1 | -
(No2) | 7.8468e-07 prot_Q92539 [extracellular] + pmet_HMR_0596 [cytosol] -> 1,2-diacylglycerol-LD-TAG pool [cytosol] + Pi [cytosol] | several | - | LPIN2 | -
(No3) | 7.8468e-07 prot_Q96GM1 [extracellular] + pmet_HMR_0596 [cytosol] -> 1,2-diacylglycerol-LD-TAG pool [cytosol] + Pi [cytosol] | several | - | PLPPR2 | -
(No4) | 7.8468e-07 prot_Q6T4P5 [extracellular] + pmet_HMR_0596 [cytosol] -> 1,2-diacylglycerol-LD-TAG pool [cytosol] + Pi [cytosol] | several | - | PLPPR3 | -
(No5) | 7.8468e-07 prot_Q9BQK8 [extracellular] + pmet_HMR_0596 [cytosol] -> 1,2-diacylglycerol-LD-TAG pool [cytosol] + Pi [cytosol] | several | - | LPIN3 | -
(No6) | 7.8468e-07 prot_Q14693 [extracellular] + pmet_HMR_0596 [cytosol] -> 1,2-diacylglycerol-LD-TAG pool [cytosol] + Pi [cytosol] | several | - | LPIN1 | -
(No7) | 7.8468e-07 prot_O43688 [extracellular] + pmet_HMR_0596 [cytosol] -> 1,2-diacylglycerol-LD-TAG pool [cytosol] + Pi [cytosol] | several | - | PLPP2 | -
(No8) | 7.8468e-07 prot_Q8NEB5 [extracellular] + pmet_HMR_0596 [cytosol] -> 1,2-diacylglycerol-LD-TAG pool [cytosol] + Pi [cytosol] | several | - | PLPP5 | -
(No9) | 7.8468e-07 prot_O14495 [extracellular] + pmet_HMR_0596 [cytosol] -> 1,2-diacylglycerol-LD-TAG pool [cytosol] + Pi [cytosol] | several | - | PLPP3 | -
(No10) | 7.8468e-07 prot_Q5VZY2 [extracellular] + pmet_HMR_0596 [cytosol] -> 1,2-diacylglycerol-LD-TAG pool [cytosol] + Pi [cytosol] | several | - | PLPP4 | -
(No2) | pmet_HMR_0588 [cytosol] + 1.4172e-07 prot_Q9NRZ5 [extracellular] -> CoA [cytosol] + phosphatidate-LD-TAG pool [cytosol] | several | - | AGPAT4 | -
(No3) | 1.4172e-07 prot_Q6ZWT7 [extracellular] + pmet_HMR_0588 [cytosol] -> CoA [cytosol] + phosphatidate-LD-TAG pool [cytosol] | several | - | MBOAT2 | -
(No4) | pmet_HMR_0588 [cytosol] + 1.4172e-07 prot_Q9NUQ2 [extracellular] -> CoA [cytosol] + phosphatidate-LD-TAG pool [cytosol] | several | - | AGPAT5 | -
(No5) | pmet_HMR_0588 [cytosol] + 1.4172e-07 prot_Q9NRZ7 [extracellular] -> CoA [cytosol] + phosphatidate-LD-TAG pool [cytosol] | several | - | AGPAT3 | -
(No6) | pmet_HMR_0588 [cytosol] + 1.4172e-07 prot_O15120 [extracellular] -> CoA [cytosol] + phosphatidate-LD-TAG pool [cytosol] | several | - | AGPAT2 | -
(No7) | 1.4172e-07 prot_Q6UWP7 [extracellular] + pmet_HMR_0588 [cytosol] -> CoA [cytosol] + phosphatidate-LD-TAG pool [cytosol] | several | - | LCLAT1 | -
(No8) | pmet_HMR_0588 [cytosol] + 1.4172e-07 prot_Q99943 [extracellular] -> CoA [cytosol] + phosphatidate-LD-TAG pool [cytosol] | several | - | AGPAT1 | -
(No1) | 1-acylglycerol-LD-PC pool [cytosol] + ATP [cytosol] + 7.7809e-07 prot_Q53H12 [extracellular] -> 1-acylglycerol-3P-LD-PC pool [cytosol] + ADP [cytosol] + H+ [cytosol] | several | - | AGK | -
(No1) | 1-acylglycerol-LD-PE pool [cytosol] + ATP [cytosol] + 7.7809e-07 prot_Q53H12 [extracellular] -> 1-acylglycerol-3P-LD-PE pool [cytosol] + ADP [cytosol] + H+ [cytosol] | several | - | AGK | -
(No1) | 1-acylglycerol-LD-PS pool [cytosol] + ATP [cytosol] + 7.7809e-07 prot_Q53H12 [extracellular] -> 1-acylglycerol-3P-LD-PS pool [cytosol] + ADP [cytosol] + H+ [cytosol] | several | - | AGK | -
(No1) | 1-acylglycerol-LD-PI pool [cytosol] + ATP [cytosol] + 7.7809e-07 prot_Q53H12 [extracellular] -> 1-acylglycerol-3P-LD-PI pool [cytosol] + ADP [cytosol] + H+ [cytosol] | several | - | AGK | -
(No1) | 1-acylglycerol-LD-SM pool [cytosol] + ATP [cytosol] + 7.7809e-07 prot_Q53H12 [extracellular] -> 1-acylglycerol-3P-LD-SM pool [cytosol] + ADP [cytosol] + H+ [cytosol] | several | - | AGK | -
(arm) | H2O + PC-LD pool -> pmet_HMR_5254 | lysosome | - | PLA2G4C or PLA2G12A or JMJD7-PLA2G4B or PLAAT3 or PLA2G6 or PLA2G4B | -
(No1) | pmet_HMR_5254 [lysosome] + 1.3275e-08 prot_Q9UP65 [extracellular] -> 2-lysolecithin pool [lysosome] + fatty acid-LD-PC pool [lysosome] | several | - | PLA2G4C | -
(No2) | pmet_HMR_5254 [lysosome] + 1.3275e-08 prot_Q9BZM1 [extracellular] -> 2-lysolecithin pool [lysosome] + fatty acid-LD-PC pool [lysosome] | several | - | PLA2G12A | -
(No3) | pmet_HMR_5254 [lysosome] + 0.00025253 prot_P53816 [extracellular] -> 2-lysolecithin pool [lysosome] + fatty acid-LD-PC pool [lysosome] | several | - | PLAAT3 | -
(No4) | pmet_HMR_5254 [lysosome] + 1.3275e-08 prot_O60733 [extracellular] -> 2-lysolecithin pool [lysosome] + fatty acid-LD-PC pool [lysosome] | several | - | PLA2G6 | -
(No5) | pmet_HMR_5254 [lysosome] + 1.3275e-08 prot_P0C869 [extracellular] -> 2-lysolecithin pool [lysosome] + fatty acid-LD-PC pool [lysosome] | several | - | PLA2G4B | -
(arm) | 1-alkyl-2-acylglycerol + CDP-ethanolamine -> pmet_HMR_7599 | cytosol | - | CEPT1 or SELENOI | -
(No1) | pmet_HMR_7599 [cytosol] + 0.0046975 prot_Q9Y6K0 [extracellular] -> 1-alkyl-2-acylglycerophosphoethanolamine [cytosol] + CMP [cytosol] | several | - | CEPT1 | -
(No2) | pmet_HMR_7599 [cytosol] + 0.0046975 prot_Q9C0D9 [extracellular] -> 1-alkyl-2-acylglycerophosphoethanolamine [cytosol] + CMP [cytosol] | several | - | SELENOI | -
(arm) | glyceraldehyde + H+ + NADPH -> pmet_HMR_0453 | cytosol | - | AKR1B1 or AKR1A1 or ADH6 or ADH5 | -
(No1) | 1.9425e-06 prot_P15121 [extracellular] + pmet_HMR_0453 [cytosol] -> glycerol [cytosol] + NADP+ [cytosol] | several | - | AKR1B1 | -
(reversible) (arm) | glycerol + NADP+ -> pmet_HMR_0453_REV | cytosol | - | AKR1B1 or AKR1A1 or ADH6 or ADH5 | -
(reversible) (No1) | 1.9425e-06 prot_P15121 [extracellular] + pmet_HMR_0453_REV [cytosol] -> glyceraldehyde [cytosol] + H+ [cytosol] + NADPH [cytosol] | several | - | AKR1B1 | -
(arm) | glyceraldehyde + H2O + NAD+ -> pmet_HMR_0456 | cytosol | - | ALDH3A2 or ALDH2 or ALDH1B1 or ALDH9A1 or ALDH7A1 | -
(No1) | 7.9365e-05 prot_P51648 [extracellular] + pmet_HMR_0456 [cytosol] -> glycerate [cytosol] + 2 H+ [cytosol] + NADH [cytosol] | several | - | ALDH3A2 | -
(No2) | 7.9365e-05 prot_P05091 [extracellular] + pmet_HMR_0456 [cytosol] -> glycerate [cytosol] + 2 H+ [cytosol] + NADH [cytosol] | several | - | ALDH2 | -
(No3) | 7.9365e-05 prot_P30837 [extracellular] + pmet_HMR_0456 [cytosol] -> glycerate [cytosol] + 2 H+ [cytosol] + NADH [cytosol] | several | - | ALDH1B1 | -
(No4) | 7.9365e-05 prot_P49189 [extracellular] + pmet_HMR_0456 [cytosol] -> glycerate [cytosol] + 2 H+ [cytosol] + NADH [cytosol] | several | - | ALDH9A1 | -
(No5) | 7.9365e-05 prot_P49419 [extracellular] + pmet_HMR_0456 [cytosol] -> glycerate [cytosol] + 2 H+ [cytosol] + NADH [cytosol] | several | - | ALDH7A1 | -
(reversible) (No2) | 0.0098155 prot_P14550 [extracellular] + pmet_HMR_0453_REV [cytosol] -> glyceraldehyde [cytosol] + H+ [cytosol] + NADPH [cytosol] | several | - | AKR1A1 | -
(reversible) (No3) | 9.812e-07 prot_P28332 [extracellular] + pmet_HMR_0453_REV [cytosol] -> glyceraldehyde [cytosol] + H+ [cytosol] + NADPH [cytosol] | several | - | ADH6 | -
(reversible) (No4) | 9.812e-07 prot_P11766 [extracellular] + pmet_HMR_0453_REV [cytosol] -> glyceraldehyde [cytosol] + H+ [cytosol] + NADPH [cytosol] | several | - | ADH5 | -
(No2) | 4.2735e-05 prot_P14550 [extracellular] + pmet_HMR_0453 [cytosol] -> glycerol [cytosol] + NADP+ [cytosol] | several | - | AKR1A1 | -
(No3) | 5.7774e-08 prot_P28332 [extracellular] + pmet_HMR_0453 [cytosol] -> glycerol [cytosol] + NADP+ [cytosol] | several | - | ADH6 | -
(No4) | 5.7774e-08 prot_P11766 [extracellular] + pmet_HMR_0453 [cytosol] -> glycerol [cytosol] + NADP+ [cytosol] | several | - | ADH5 | -
(No1) | DHAP + H2O + 2.8607e-07 prot_P05186 -> glycerone + Pi | extracellular | - | ALPL | -
(reversible) (No1) | glycerone + Pi + 2.8607e-07 prot_P05186 -> DHAP + H2O | extracellular | - | ALPL | -